1262966.0 (lanl/friendlyNets): Fructose and mannose metabolism
Organism: Candidatus Apopatosoma intestinale
10 reactions and 6 genes.
The model file names no subsystems; reactions are grouped by the subsystem or pathway that their identifiers have in BiGG, VMH, KEGG or MetaCyc, so a group may be only a fragment of its pathway.

1. D-Fructose 1-phosphate D-glyceraldehyde-3-phosphate-lyase, EC 4.1.2.13
   D-fructose-1-phosphate <-> D-Glyceraldehyde + Glycerone-phosphate  (cytosol)
   Genes: CCZ19726.1

2. L-fucose aldose-ketose-isomerase, EC 5.3.1.25, 5.3.1.3
   L-Fucose <-> L-Fuculose  (cytosol)
   Genes: CCZ19977.1

3. L-Rhamnose ketol-isomerase, EC 5.3.1.14
   L-Rhamnose <-> L-Rhamnulose  (cytosol)
   Genes: CCZ20808.1

4. ATP:L-rhamnulose 1-phosphotransferase, EC 2.7.1.5
   L-Rhamnulose + ATP -> L-Rhamnulose 1-phosphate + ADP + H+  (cytosol)
   Genes: CCZ20807.1

5. L-Rhamnose ketol-isomerase, EC 5.3.1.14
   beta-L-Rhamnose <-> L-Rhamnulose  (cytosol)
   Genes: CCZ20808.1

6. L-Rhamnose ketol-isomerase, EC 5.3.1.14
   alpha-L-Rhamnose <-> L-Rhamnulose  (cytosol)
   Genes: CCZ20808.1

7. D-Mannose 6-phosphate 1,6-phosphomutase, EC 5.4.2.8
   D-mannose-6-phosphate <-> D-Mannose1-phosphate  (cytosol)
   Genes: CCZ21169.1 or CCZ20984.1

8. GTP:alpha-D-mannose-1-phosphate guanylyltransferase, EC 2.7.7.13
   GTP + D-Mannose1-phosphate -> GDP-mannose + PPi  (cytosol)
   Genes: CCZ20984.1

9. GDP:D-mannose-1-phosphate guanylyltransferase, EC 2.7.7.22
   GDP + D-Mannose1-phosphate -> Phosphate + GDP-mannose  (cytosol)
   Genes: CCZ20984.1

10. D-mannose-6-phosphate aldose-ketose-isomerase, EC 5.3.1.8
   D-mannose-6-phosphate -> 6-O-phosphonato-beta-D-fructofuranose  (cytosol)

Genes: CCZ20984.1, CCZ20807.1, CCZ19726.1, CCZ19977.1, CCZ20808.1, CCZ21169.1